# Porphyrin metabolism - Colwellia sp. PAMC 20917
KEGG pathway coz00860
Organism: Colwellia sp. PAMC 20917 (Prokaryotes > Bacteria > other Gammaproteobacteria > Colwellia)
The steps and any description are KEGG's general ones. This genome's genes are matched to them by orthology.
Class: Metabolism > Metabolism of cofactors and vitamins

Porphyrins are a group of chemical compounds with the backbone ring structure consisting of four linked pyrrole units. Metal complexes of porphyrins, as well as those of corrinoids with the one-carbon shorter ring structure, play important biological roles. They include iron-containing heme, magnesium-containing chlorophyll, nickel-containing coenzyme F430 and cobalt-containing cobamide (such as vitamin B12 coenzyme) as shown in this map.

Heme biosynthesis, plants and bacteria, glutamate => heme (module M00121, complete in this genome)
1. L-Glutamate => L-Glutamyl-tRNA(Glu). tRNA(Glu) + L-Glutamate + ATP <=> L-Glutamyl-tRNA(Glu) + Diphosphate + AMP (R05578, EC 6.1.1.17). Catalysed by glutamyl-tRNA synthetase: A3Q34_02720.
2. L-Glutamyl-tRNA(Glu) => (S)-4-Amino-5-oxopentanoate. L-Glutamyl-tRNA(Glu) + NADPH + H+ <=> (S)-4-Amino-5-oxopentanoate + tRNA(Glu) + NADP+ (R04109, EC 1.2.1.70). Catalysed by glutamyl-tRNA reductase: hemA (A3Q34_15455).
3. (S)-4-Amino-5-oxopentanoate => 5-Aminolevulinate. 5-Aminolevulinate <=> (S)-4-Amino-5-oxopentanoate (R02272, EC 5.4.3.8). Catalysed by glutamate-1-semialdehyde 2,1-aminomutase: A3Q34_00590, A3Q34_11730.
4. 5-Aminolevulinate => Porphobilinogen. 2 5-Aminolevulinate <=> Porphobilinogen + 2 H2O (R00036, EC 4.2.1.24). Catalysed by porphobilinogen synthase: A3Q34_10650.
5. Porphobilinogen => Hydroxymethylbilane. 4 Porphobilinogen + H2O <=> Hydroxymethylbilane + 4 Ammonia (R00084, EC 2.5.1.61). Catalysed by hydroxymethylbilane synthase: A3Q34_10720.
6. Hydroxymethylbilane => Uroporphyrinogen III. Hydroxymethylbilane <=> Uroporphyrinogen III + H2O (R03165, EC 4.2.1.75). Catalysed by uroporphyrinogen-III synthase: A3Q34_10715.
7. Uroporphyrinogen III => Coproporphyrinogen III. Uroporphyrinogen III <=> Coproporphyrinogen III + 4 CO2 (R03197, EC 4.1.1.37). Catalysed by uroporphyrinogen decarboxylase: hemE (A3Q34_12870).
8. Coproporphyrinogen III => Protoporphyrinogen IX. Coproporphyrinogen III + Oxygen <=> Protoporphyrinogen IX + 2 CO2 + 2 H2O (R03220, EC 1.3.3.3). Catalysed by coproporphyrinogen III oxidase: A3Q34_10265. Alternatively: Coproporphyrinogen III + 2 S-Adenosyl-L-methionine <=> Protoporphyrinogen IX + 2 CO2 + 2 L-Methionine + 2 5'-Deoxyadenosine (R06895, EC 1.3.98.3). Catalysed by oxygen-independent coproporphyrinogen III oxidase: A3Q34_09720.
9. Protoporphyrinogen IX => Protoporphyrin. Protoporphyrinogen IX + 3 Acceptor <=> Protoporphyrin + 3 Reduced acceptor (R12605, EC 1.3.99.-). Catalysed by protoporphyrinogen IX oxidase: A3Q34_11740.
10. Protoporphyrin => Heme. Protoporphyrin + Fe2+ <=> Heme + 2 H+ (R00310, EC 4.98.1.1). Catalysed by protoporphyrin/coproporphyrin ferrochelatase: hemH (A3Q34_13555).

Cobalamin biosynthesis, cobyrinate a,c-diamide => cobalamin (module M00122, complete in this genome)
1. Cob(II)yrinate a,c diamide => Adenosyl cobyrinate a,c diamide. 2 ATP + 2 Cob(II)yrinate a,c diamide + [Reduced NADPH---hemoprotein reductase] <=> 2 Triphosphate + 2 Adenosyl cobyrinate a,c diamide + [Oxidized NADPH---hemoprotein reductase] (R12184, EC 2.5.1.17). Catalysed by cob(I)alamin adenosyltransferase: A3Q34_14775, A3Q34_15060.
2. Adenosyl cobyrinate a,c diamide => Adenosyl cobyrinate hexaamide. Adenosyl cobyrinate a,c diamide + 4 L-Glutamine + 4 ATP + 4 H2O <=> Adenosyl cobyrinate hexaamide + 4 L-Glutamate + 4 Orthophosphate + 4 ADP (R05225, EC 6.3.5.10). Catalysed by adenosylcobyric acid synthase: A3Q34_13960.
3. Adenosyl cobyrinate hexaamide => Adenosyl cobinamide. ATP + Adenosyl cobyrinate hexaamide + (R)-1-Aminopropan-2-ol <=> ADP + Orthophosphate + Adenosyl cobinamide (R07302, EC 6.3.1.10). Catalysed by cobalamin biosynthesis protein CobC: A3Q34_05485; adenosylcobinamide-phosphate synthase: A3Q34_12245.
4. Adenosyl cobinamide => Adenosyl cobinamide phosphate. Adenosyl cobinamide + ATP <=> Adenosyl cobinamide phosphate + ADP (R05221, EC 2.7.1.156). Catalysed by adenosylcobinamide kinase / adenosylcobinamide-phosphate guanylyltransferase: A3Q34_13955. Alternatively: Adenosyl cobinamide + GTP <=> Adenosyl cobinamide phosphate + GDP (R06558, EC 2.7.1.156). Catalysed by adenosylcobinamide kinase / adenosylcobinamide-phosphate guanylyltransferase: A3Q34_13955.
- Alternative to steps 3-4: Adenosyl cobyrinate hexaamide => Adenosyl cobinamide phosphate. Adenosyl cobyrinate hexaamide + D-1-Aminopropan-2-ol O-phosphate + ATP <=> Adenosyl cobinamide phosphate + ADP + Orthophosphate (R06529, EC 6.3.1.10). Catalysed by cobalamin biosynthesis protein CobC: A3Q34_05485; adenosylcobinamide-phosphate synthase: A3Q34_12245.
5. Adenosyl cobinamide phosphate => Adenosine-GDP-cobinamide. Adenosyl cobinamide phosphate + GTP <=> Adenosine-GDP-cobinamide + Diphosphate (R05222, EC 2.7.7.62). Catalysed by adenosylcobinamide kinase / adenosylcobinamide-phosphate guanylyltransferase: A3Q34_13955.
6. New starting compound: Dimethylbenzimidazole => N1-(5-Phospho-alpha-D-ribosyl)-5,6-dimethylbenzimidazole. Nicotinate D-ribonucleotide + Dimethylbenzimidazole <=> Nicotinate + N1-(5-Phospho-alpha-D-ribosyl)-5,6-dimethylbenzimidazole + H+ (R04148, EC 2.4.2.21). Catalysed by nicotinate-nucleotide--dimethylbenzimidazole phosphoribosyltransferase: A3Q34_13945.
7. N1-(5-Phospho-alpha-D-ribosyl)-5,6-dimethylbenzimidazole => alpha-Ribazole. N1-(5-Phospho-alpha-D-ribosyl)-5,6-dimethylbenzimidazole + H2O <=> alpha-Ribazole + Orthophosphate (R04594, EC 3.1.3.73). Catalysed by alpha-ribazole phosphatase: A3Q34_13930.
8. Adenosine-GDP-cobinamide + alpha-Ribazole => Cobamide coenzyme. Cobamide coenzyme + GMP <=> Adenosine-GDP-cobinamide + alpha-Ribazole (R05223, EC 2.7.8.26). Catalysed by adenosylcobinamide-GDP ribazoletransferase: A3Q34_13950.

Siroheme biosynthesis, glutamyl-tRNA => siroheme (module M00846, complete in this genome)
1. L-Glutamyl-tRNA(Glu) => (S)-4-Amino-5-oxopentanoate. Reaction R04109 (hemA), as in step 2 of module M00121.
2. (S)-4-Amino-5-oxopentanoate => 5-Aminolevulinate. Reaction R02272 (A3Q34_00590, A3Q34_11730), as in step 3 of module M00121.
3. 5-Aminolevulinate => Porphobilinogen. Reaction R00036 (A3Q34_10650), as in step 4 of module M00121.
4. Porphobilinogen => Hydroxymethylbilane. Reaction R00084 (A3Q34_10720), as in step 5 of module M00121.
5. Hydroxymethylbilane => Uroporphyrinogen III. Reaction R03165 (A3Q34_10715), as in step 6 of module M00121.
6. Uroporphyrinogen III => Precorrin 2. 2 S-Adenosyl-L-methionine + Uroporphyrinogen III <=> 2 S-Adenosyl-L-homocysteine + Precorrin 2 (R03194, EC 2.1.1.107). Catalysed by uroporphyrin-III C-methyltransferase / precorrin-2 dehydrogenase / sirohydrochlorin ferrochelatase: A3Q34_08925; uroporphyrin-III C-methyltransferase: A3Q34_14755; uroporphyrin-III C-methyltransferase: A3Q34_10710.
7. Precorrin 2 => Sirohydrochlorin. Precorrin 2 + NAD+ <=> Sirohydrochlorin + NADH + H+ (R03947, EC 1.3.1.76). Catalysed by uroporphyrin-III C-methyltransferase / precorrin-2 dehydrogenase / sirohydrochlorin ferrochelatase: A3Q34_08925.
8. Sirohydrochlorin => Siroheme. Siroheme + 2 H+ <=> Fe2+ + Sirohydrochlorin (R02864, EC 4.99.1.4). Catalysed by uroporphyrin-III C-methyltransferase / precorrin-2 dehydrogenase / sirohydrochlorin ferrochelatase: A3Q34_08925.

Further reactions
- Coproporphyrin III => Fe-coproporphyrin III. Fe-coproporphyrin III + 2 H+ <=> Coproporphyrin III + Fe2+ (R11329, EC 4.99.1.9). Catalysed by protoporphyrin/coproporphyrin ferrochelatase: hemH.
- Cob(I)yrinate a,c diamide => Adenosyl cobyrinate a,c diamide. Cob(I)yrinate a,c diamide + ATP <=> Adenosyl cobyrinate a,c diamide + Triphosphate (R05220, EC 2.5.1.17). Catalysed by cob(I)alamin adenosyltransferase: A3Q34_14775, A3Q34_15060.
- Uroporphyrinogen I => Coproporphyrinogen I. Uroporphyrinogen I <=> Coproporphyrinogen I + 4 CO2 (R04972, EC 4.1.1.37). Catalysed by uroporphyrinogen decarboxylase: hemE.
- Heme => Heme O. Heme + H2O + trans,trans-Farnesyl diphosphate <=> Heme O + Diphosphate (R07411, EC 2.5.1.141). Catalysed by heme o synthase: A3Q34_11480.
- Heme O => Heme A. Heme O + H2O + 2 Acceptor <=> Heme A + 2 Reduced acceptor (R07412, EC 1.17.99.9). Catalysed by heme a synthase: A3Q34_11475.
- Cob(I)alamin => Cobamide coenzyme. ATP + Cob(I)alamin <=> Triphosphate + Cobamide coenzyme (R01492, EC 2.5.1.17). Catalysed by cob(I)alamin adenosyltransferase: A3Q34_14775, A3Q34_15060.
- Cobinamide => Adenosyl cobinamide. ATP + Cobinamide <=> Triphosphate + Adenosyl cobinamide (R07268, EC 2.5.1.17). Catalysed by cob(I)alamin adenosyltransferase: A3Q34_14775, A3Q34_15060.

Modules complete in this genome
- Heme biosynthesis, plants and bacteria, glutamate => heme (M00121)
- Cobalamin biosynthesis, cobyrinate a,c-diamide => cobalamin (M00122)
- Siroheme biosynthesis, glutamyl-tRNA => siroheme (M00846)
